A KEGG organism pathway
Organism: Peptoniphilus equinus (Prokaryotes > Bacteria > other Bacillota > Peptoniphilus)
Genes are placed on KEGG's reference pathway by orthology. The organism may not use every step.

## Reaction sequence 1
Step 1: Glycerone phosphate <=> D-Glyceraldehyde 3-phosphate. D-Glyceraldehyde 3-phosphate <=> Glycerone phosphate (R01015, EC 5.3.1.1). Catalysed by triosephosphate isomerase (TIM): tpiA (O6R05_07390).
Step 2: D-Glyceraldehyde 3-phosphate <=> 3-Phospho-D-glyceroyl phosphate. D-Glyceraldehyde 3-phosphate + Orthophosphate + NAD+ <=> 3-Phospho-D-glyceroyl phosphate + NADH + H+ (R01061, EC 1.2.1.12). Catalysed by glyceraldehyde 3-phosphate dehydrogenase (phosphorylating): gap (O6R05_07400).
Step 3: 3-Phospho-D-glyceroyl phosphate <=> 3-Phospho-D-glycerate. ATP + 3-Phospho-D-glycerate <=> ADP + 3-Phospho-D-glyceroyl phosphate (R01512, EC 2.7.2.3). Catalysed by phosphoglycerate kinase: O6R05_07395.
Step 4: 3-Phospho-D-glycerate <=> 2-Phospho-D-glycerate. 2-Phospho-D-glycerate <=> 3-Phospho-D-glycerate (R01518, EC 5.4.2.12). Catalysed by 2,3-bisphosphoglycerate-independent phosphoglycerate mutase: gpmI (O6R05_07385).
Step 5: 2-Phospho-D-glycerate <=> Phosphoenolpyruvate. 2-Phospho-D-glycerate <=> Phosphoenolpyruvate + H2O (R00658, EC 4.2.1.11). Catalysed by enolase 1/2/3: eno (O6R05_07380).
Step 6: Phosphoenolpyruvate => Pyruvate. ATP + Pyruvate <=> ADP + Phosphoenolpyruvate (R00200, EC 2.7.1.40). Catalysed by pyruvate kinase: pyk (O6R05_07210).

## Reaction sequence 2
Step 1: L-Aspartate => 4-Phospho-L-aspartate. ATP + L-Aspartate <=> ADP + 4-Phospho-L-aspartate (R00480, EC 2.7.2.4). Catalysed by aspartate kinase: O6R05_00820.
Step 2: 4-Phospho-L-aspartate => L-Aspartate 4-semialdehyde. L-Aspartate 4-semialdehyde + Orthophosphate + NADP+ <=> 4-Phospho-L-aspartate + NADPH + H+ (R02291, EC 1.2.1.11). Catalysed by aspartate-semialdehyde dehydrogenase: O6R05_02385.
Step 3: L-Aspartate 4-semialdehyde => L-Homoserine. L-Homoserine + NAD+ <=> L-Aspartate 4-semialdehyde + NADH + H+ (R01773, EC 1.1.1.3). Catalysed by homoserine dehydrogenase: O6R05_02390. Alternatively: L-Homoserine + NADP+ <=> L-Aspartate 4-semialdehyde + NADPH + H+ (R01775, EC 1.1.1.3). Catalysed by homoserine dehydrogenase: O6R05_02390.
Step 4: L-Homoserine => O-Phospho-L-homoserine. ATP + L-Homoserine <=> ADP + O-Phospho-L-homoserine (R01771, EC 2.7.1.39). Catalysed by homoserine kinase: thrB (O6R05_04110).
Step 5: O-Phospho-L-homoserine => L-Threonine. O-Phospho-L-homoserine + H2O <=> L-Threonine + Orthophosphate (R01466, EC 4.2.3.1). Catalysed by threonine synthase: thrC (O6R05_04115).

## Reaction sequence 3
Step 1: D-Fructose 6-phosphate + D-Glyceraldehyde 3-phosphate <=> D-Erythrose 4-phosphate + D-Xylulose 5-phosphate (R01067, EC 2.2.1.1). Catalysed by transketolase: tkt (O6R05_02665).
Step 2: D-Erythrose 4-phosphate + D-Fructose 6-phosphate <=> Sedoheptulose 7-phosphate + D-Glyceraldehyde 3-phosphate. Sedoheptulose 7-phosphate + D-Glyceraldehyde 3-phosphate <=> D-Erythrose 4-phosphate + D-Fructose 6-phosphate (R08575, EC 2.2.1.2). Catalysed by transaldolase: fsa (O6R05_04270).
Step 3: Sedoheptulose 7-phosphate + D-Glyceraldehyde 3-phosphate <=> D-Ribose 5-phosphate + D-Xylulose 5-phosphate (R01641, EC 2.2.1.1). Catalysed by transketolase: tkt.
Step 4: D-Xylulose 5-phosphate <=> D-Ribulose 5-phosphate. D-Ribulose 5-phosphate <=> D-Xylulose 5-phosphate (R01529, EC 5.1.3.1). Catalysed by ribulose-phosphate 3-epimerase: rpe (O6R05_04355).
Step 5: D-Ribulose 5-phosphate <=> D-Ribose 5-phosphate. D-Ribose 5-phosphate <=> D-Ribulose 5-phosphate (R01056, EC 5.3.1.6). Catalysed by ribose 5-phosphate isomerase B: rpiB (O6R05_02405).

## Reaction sequence 4
Step 1: Chorismate => Anthranilate. Chorismate + Ammonia <=> Anthranilate + Pyruvate + H2O (R00985, EC 4.1.3.27). Catalysed by anthranilate synthase component II: O6R05_00190. Alternatively: Chorismate + L-Glutamine <=> Anthranilate + Pyruvate + L-Glutamate (R00986, EC 4.1.3.27). Catalysed by anthranilate synthase component II: O6R05_00190.
Step 2: Anthranilate => N-(5-Phospho-D-ribosyl)anthranilate. N-(5-Phospho-D-ribosyl)anthranilate + Diphosphate <=> Anthranilate + 5-Phospho-alpha-D-ribose 1-diphosphate (R01073, EC 2.4.2.18). Catalysed by anthranilate phosphoribosyltransferase: trpD (O6R05_00185).
Step 3: N-(5-Phospho-D-ribosyl)anthranilate <=> 1-(2-Carboxyphenylamino)-1-deoxy-D-ribulose 5-phosphate (R03509, EC 5.3.1.24). Catalysed by phosphoribosylanthranilate isomerase: O6R05_00175.
Step 4: 1-(2-Carboxyphenylamino)-1-deoxy-D-ribulose 5-phosphate => Indoleglycerol phosphate. 1-(2-Carboxyphenylamino)-1-deoxy-D-ribulose 5-phosphate <=> Indoleglycerol phosphate + CO2 + H2O (R03508, EC 4.1.1.48). Catalysed by indole-3-glycerol phosphate synthase: trpC (O6R05_00180).
Step 5: Indoleglycerol phosphate => L-Tryptophan. L-Serine + Indoleglycerol phosphate <=> L-Tryptophan + D-Glyceraldehyde 3-phosphate + H2O (R02722, EC 4.2.1.20). Catalysed by tryptophan synthase alpha chain: trpA (O6R05_00165); tryptophan synthase beta chain: trpB (O6R05_00170).

## Reaction sequence 5 (genes listed for only part of it)
Step 1: D-Ribulose 5-phosphate + Formaldehyde <=> D-arabino-Hex-3-ulose 6-phosphate. Reaction R05338. No gene is listed for this step.
Step 2: D-arabino-Hex-3-ulose 6-phosphate <=> D-Fructose 6-phosphate. Reaction R05339. No gene is listed for this step.
Step 3: D-Fructose 6-phosphate <=> D-Fructose 1,6-bisphosphate. ATP + D-Fructose 6-phosphate <=> ADP + D-Fructose 1,6-bisphosphate (R00756, EC 2.7.1.11). Catalysed by 6-phosphofructokinase 1: pfkA (O6R05_07215).
Step 4: D-Fructose 1,6-bisphosphate <=> D-Glyceraldehyde 3-phosphate. D-Fructose 1,6-bisphosphate <=> Glycerone phosphate + D-Glyceraldehyde 3-phosphate (R01068, EC 4.1.2.13). Catalysed by fructose-bisphosphate aldolase, class I: O6R05_00540; fructose-bisphosphate aldolase, class II: O6R05_05055.

## Further reactions
* Pyruvate => (S)-2-Acetolactate. (S)-2-Acetolactate + CO2 <=> 2 Pyruvate (R00226, EC 2.2.1.6). Catalysed by acetolactate synthase I/II/III large subunit: O6R05_00295.
* 2-Oxobutanoate => (S)-2-Aceto-2-hydroxybutanoate. Pyruvate + 2-Oxobutanoate <=> (S)-2-Aceto-2-hydroxybutanoate + CO2 (R08648, EC 2.2.1.6). Catalysed by acetolactate synthase I/II/III large subunit: O6R05_00295.
* L-Threonine => 2-Oxobutanoate. L-Threonine <=> 2-Oxobutanoate + Ammonia (R00996, EC 4.3.1.19). Catalysed by threonine dehydratase: ilvA (O6R05_01535), O6R05_01785.
* L-Methionine => S-Adenosyl-L-methionine. Orthophosphate + Diphosphate + S-Adenosyl-L-methionine <=> ATP + L-Methionine + H2O (R00177, EC 2.5.1.6). Catalysed by S-adenosylmethionine synthetase: metK (O6R05_00855), O6R05_05330.
* Carbamoyl phosphate + L-Ornithine => L-Citrulline. Carbamoyl phosphate + L-Ornithine <=> Orthophosphate + L-Citrulline (R01398, EC 2.1.3.3). Catalysed by ornithine carbamoyltransferase: argF (O6R05_04885).
* (S)-1-Pyrroline-5-carboxylate => L-Proline. L-Proline + NADP+ <=> (S)-1-Pyrroline-5-carboxylate + NADPH + H+ (R01251, EC 1.5.1.2). Catalysed by pyrroline-5-carboxylate reductase: proC (O6R05_00100).
* (R)-2-Methylmalate => 2-Methylmaleate. (R)-2-Methylmalate <=> 2-Methylmaleate + H2O (R03896, EC 4.2.1.35). Catalysed by 3-isopropylmalate/(R)-2-methylmalate dehydratase large subunit: O6R05_05110; 3-isopropylmalate/(R)-2-methylmalate dehydratase small subunit: leuD (O6R05_05115).
* 2-Methylmaleate => D-erythro-3-Methylmalate. 2-Methylmaleate + H2O <=> D-erythro-3-Methylmalate (R03898, EC 4.2.1.35). Catalysed by 3-isopropylmalate/(R)-2-methylmalate dehydratase large subunit: O6R05_05110; 3-isopropylmalate/(R)-2-methylmalate dehydratase small subunit: leuD.
* 3-Phospho-D-glycerate <=> 3-Phosphonooxypyruvate. 3-Phospho-D-glycerate + NAD+ <=> 3-Phosphonooxypyruvate + NADH + H+ (R01513, EC 1.1.1.95). Catalysed by D-3-phosphoglycerate dehydrogenase / 2-oxoglutarate reductase: O6R05_01025, O6R05_03050.
* Phenylpyruvate => L-Phenylalanine. L-Phenylalanine + 2-Oxoglutarate <=> Phenylpyruvate + L-Glutamate (R00694, EC 2.6.1.1). Catalysed by aspartate aminotransferase: O6R05_00155.
* 3-(4-Hydroxyphenyl)pyruvate => L-Tyrosine. L-Tyrosine + 2-Oxoglutarate <=> 3-(4-Hydroxyphenyl)pyruvate + L-Glutamate (R00734, EC 2.6.1.1). Catalysed by aspartate aminotransferase: O6R05_00155.
* D-Ribose 5-phosphate => 5-Phospho-alpha-D-ribose 1-diphosphate. ATP + D-Ribose 5-phosphate <=> AMP + 5-Phospho-alpha-D-ribose 1-diphosphate (R01049, EC 2.7.6.1). Catalysed by ribose-phosphate pyrophosphokinase: O6R05_05720.
* alpha-Isopropylmalate => (2R,3S)-3-Isopropylmalate. (2R,3S)-3-Isopropylmalate <=> alpha-Isopropylmalate (R10170, EC 4.2.1.33). Catalysed by 3-isopropylmalate/(R)-2-methylmalate dehydratase large subunit: O6R05_05110; 3-isopropylmalate/(R)-2-methylmalate dehydratase small subunit: leuD.
* L-Aspartate <=> Oxaloacetate. L-Aspartate + 2-Oxoglutarate <=> Oxaloacetate + L-Glutamate (R00355, EC 2.6.1.1). Catalysed by aspartate aminotransferase: O6R05_00155.
* L-Aspartate => L-Asparagine. ATP + L-Aspartate + Ammonia <=> AMP + Diphosphate + L-Asparagine (R00483, EC 6.3.1.1). Catalysed by aspartate--ammonia ligase: asnA (O6R05_03580).
* L-Glutamate => L-Glutamine. ATP + L-Glutamate + Ammonia <=> ADP + Orthophosphate + L-Glutamine (R00253, EC 6.3.1.2). Catalysed by glutamine synthetase: O6R05_05880.
* L-Glutamine => L-Glutamate. 2 L-Glutamate + NADP+ <=> L-Glutamine + 2-Oxoglutarate + NADPH + H+ (R00114, EC 1.4.1.13). Catalysed by glutamate synthase (NADPH) small chain: gltA (O6R05_04120).
* L-Threonine <=> Glycine. L-Threonine <=> Glycine + Acetaldehyde (R00751, EC 4.1.2.48). Catalysed by threonine aldolase: O6R05_08145.
* L-Serine => Pyruvate. L-Serine <=> Pyruvate + Ammonia (R00220, EC 4.3.1.17, 4.3.1.19). Catalysed by L-serine dehydratase: sdaAB (O6R05_07735), sdaAA (O6R05_07740); threonine dehydratase: ilvA, O6R05_01785.
* (S)-1-Pyrroline-5-carboxylate => L-Proline. L-Proline + NAD+ <=> (S)-1-Pyrroline-5-carboxylate + NADH + H+ (R01248, EC 1.5.1.2). Catalysed by pyrroline-5-carboxylate reductase: proC.

The pathway described above: Biosynthesis of amino acids - Peptoniphilus equinus
KEGG pathway pequ01230
Class: Pathway map

## Modules complete in this genome
* Glycolysis, core module involving three-carbon compounds (M00002)
* PRPP biosynthesis, ribose-5P => PRPP (M00005)
* Pentose phosphate pathway, non-oxidative phase, fructose-6P => ribose-5P (M00007)
* Threonine biosynthesis, aspartate => homoserine => threonine (M00018)
